Glycerophospholipid metabolism in Escherichia coli MP021017 3 (part 2 of 2)
Subsystem of AGORA2 Escherichia coli MP021017 3, a genome-scale metabolic model of Escherichia coli MP021017 3, version 2.01. It holds 208 reactions and 66 genes.

reaction | equation | compartment | EC | gene rule | PMID
G3PATI14: isotetradecanoyl-glycerol-3-phosphate O-acyltransferase | Glycerol 3-phosphate + H+ + fa1coa,Iso-C14:0 CoA Isotetradecanoyl-CoA → 1-isotetradecanoyl-sn-glycerol 3-phosphate (12-methyl-tridecanoyl, iso-C14) + CoA | cytosol | 2.3.1.15 | (ECMP0210173_RS23880 or WP_001272796.1) or (ECMP0210173_RS18545 and ECMP0210173_RS06740) | -
ACOAAGPATI14: isotetradecanoyl-1-acylglycerol-3-phosphate O-acyltransferase | 1-isotetradecanoyl-sn-glycerol 3-phosphate (12-methyl-tridecanoyl, iso-C14) + fa1coa,Iso-C14:0 CoA Isotetradecanoyl-CoA → CoA + H+ + 1,2-diisotetradecanoyl-sn-glycerol 3-phosphate (12-methyl-tridecanoyl, iso-C14) | cytosol | 2.3.1.51 | WP_000965712.1 or ECMP0210173_RS18325 | -
DASYNI14: isotetradecanoyl-phosphatidate cytidylyltransferase | CTP + H+ + 1,2-diisotetradecanoyl-sn-glycerol 3-phosphate (12-methyl-tridecanoyl, iso-C14) → CDP-1,2-diisotetradecanoylglycerol (12-methyl-tridecanoyl, iso-C14) + Diphosphate | cytosol | 2.7.7.41 | ECMP0210173_RS02230 or WP_000922446.1 | -
PGSAI14: isotetradecanoyl-CDPdiacylglycerolsn-glycerol-3-phosphate 3-phosphatidyltransferase | CDP-1,2-diisotetradecanoylglycerol (12-methyl-tridecanoyl, iso-C14) + Glycerol 3-phosphate → CMP + H+ + Phosphatidylglycerophosphate (12-methyltridecanoyl, iso-C14) | cytosol | 2.7.8.5 | ECMP0210173_RS11825 or WP_001160187.1 | -
PGPPI14: isotetradecanoyl-Phosphatidylglycerophosphate phosphohydrolase | H2O + Phosphatidylglycerophosphate (12-methyltridecanoyl, iso-C14) → Phosphatidylglycerol (12-methyltridecanoyl, iso-C14) + phosphate | cytosol | 3.1.3.27 | (WP_001684652.1 or ECMP0210173_RS03125) or (WP_001256538.1 or ECMP0210173_RS07840) | -
PSSAI14: isotetradecanoyl-CDPdiacylglycerol-serine O-phosphatidyltransferase | CDP-1,2-diisotetradecanoylglycerol (12-methyl-tridecanoyl, iso-C14) + L-serine → CMP + H+ + Phosphatidylserine (12-methyl-tridecanoyl, iso-C14) | cytosol | 2.7.8.8 | ECMP0210173_RS15665 | -
PSDI14: isotetradecanoyl-phosphatidylserine decarboxylase | H+ + Phosphatidylserine (12-methyl-tridecanoyl, iso-C14) → CO2 + Phosphatidylethanolamine (12-methyl-tridecanoyl, iso-C14) | cytosol | 4.1.1.65 | ECMP0210173_RS24480 | -
G3PATI15: isopentadecanoyl-glycerol-3-phosphate O-acyltransferase | Glycerol 3-phosphate + H+ + fa3coa,Iso-C15:0 CoA Isopentadecanoyl-CoA → 1-isopentadecanoyl-sn-glycerol 3-phosphate (13-methyl-tetradecanoyl, iso-C15) + CoA | cytosol | 2.3.1.15 | (ECMP0210173_RS23880 or WP_001272796.1) or (ECMP0210173_RS06740 and ECMP0210173_RS18545) | -
ACOAAGPATI15: isopentadecanoyl-1-acylglycerol-3-phosphate O-acyltransferase | 1-isopentadecanoyl-sn-glycerol 3-phosphate (13-methyl-tetradecanoyl, iso-C15) + fa3coa,Iso-C15:0 CoA Isopentadecanoyl-CoA → CoA + H+ + 1,2-diisopentadecanoyl-sn-glycerol 3-phosphate (13-methyl-tetradecanoyl, iso-C15) | cytosol | 2.3.1.51 | ECMP0210173_RS18325 or WP_000965712.1 | -
DASYNI15: isopentadecanoyl-phosphatidate cytidylyltransferase | CTP + H+ + 1,2-diisopentadecanoyl-sn-glycerol 3-phosphate (13-methyl-tetradecanoyl, iso-C15) → CDP-1,2-diisopentadecanoylglycerol (13-methyl-tetradecanoyl, iso-C15) + Diphosphate | cytosol | 2.7.7.41 | WP_000922446.1 or ECMP0210173_RS02230 | -
PGSAI15: isopentadecanoyl-CDPdiacylglycerolsn-glycerol-3-phosphate 3-phosphatidyltransferase | CDP-1,2-diisopentadecanoylglycerol (13-methyl-tetradecanoyl, iso-C15) + Glycerol 3-phosphate → CMP + H+ + Phosphatidylglycerophosphate (13-methyltetradecanoyl, iso-C15) | cytosol | 2.7.8.5 | ECMP0210173_RS11825 or WP_001160187.1 | -
PGPPI15: isopentadecanoyl-Phosphatidylglycerophosphate phosphohydrolase | H2O + Phosphatidylglycerophosphate (13-methyltetradecanoyl, iso-C15) → Phosphatidylglycerol (13-methyltetradecanoyl, iso-C15) + phosphate | cytosol | 3.1.3.27 | (ECMP0210173_RS03125 or WP_001684652.1) or (WP_001256538.1 or ECMP0210173_RS07840) | -
PSSAI15: isopentadecanoyl-CDPdiacylglycerol-serine O-phosphatidyltransferase | CDP-1,2-diisopentadecanoylglycerol (13-methyl-tetradecanoyl, iso-C15) + L-serine → CMP + H+ + Phosphatidylserine (13-methyl-tetradecanoyl, iso-C15) | cytosol | 2.7.8.8 | ECMP0210173_RS15665 | -
PSDI15: isopentadecanoyl-phosphatidylserine decarboxylase | H+ + Phosphatidylserine (13-methyl-tetradecanoyl, iso-C15) → CO2 + Phosphatidylethanolamine (13-methyl-tetradecanoyl, iso-C15) | cytosol | 4.1.1.65 | ECMP0210173_RS24480 | -
G3PATI16: isohexadecanoyl-glycerol-3-phosphate O-acyltransferase | Glycerol 3-phosphate + H+ + fa6coa,Iso-C16:0 CoA Isohexadecanoyl-CoA → 1-isohexadecanoyl-sn-glycerol 3-phosphate (14-methyl-pentadecanoyl, iso-C16) + CoA | cytosol | 2.3.1.15 | (ECMP0210173_RS23880 or WP_001272796.1) or (ECMP0210173_RS18545 and ECMP0210173_RS06740) | -
ACOAAGPATI16: isohexadecanoyl-1-acylglycerol-3-phosphate O-acyltransferase | 1-isohexadecanoyl-sn-glycerol 3-phosphate (14-methyl-pentadecanoyl, iso-C16) + fa6coa,Iso-C16:0 CoA Isohexadecanoyl-CoA → CoA + H+ + 1,2-diisohexadecanoyl-sn-glycerol 3-phosphate (14-methyl-pentadecanoyl, iso-C16) | cytosol | 2.3.1.51 | WP_000965712.1 or ECMP0210173_RS18325 | -
DASYNI16: isohexadecanoyl-phosphatidate cytidylyltransferase | CTP + H+ + 1,2-diisohexadecanoyl-sn-glycerol 3-phosphate (14-methyl-pentadecanoyl, iso-C16) → CDP-1,2-diisohexadecanoylglycerol (14-methyl-pentadecanoyl, iso-C16) + Diphosphate | cytosol | 2.7.7.41 | WP_000922446.1 or ECMP0210173_RS02230 | -
PGSAI16: isohexadecanoyl-CDPdiacylglycerolsn-glycerol-3-phosphate 3-phosphatidyltransferase | CDP-1,2-diisohexadecanoylglycerol (14-methyl-pentadecanoyl, iso-C16) + Glycerol 3-phosphate → CMP + H+ + Phosphatidylglycerophosphate (14-methylpentadecanoyl, iso-C16) | cytosol | 2.7.8.5 | ECMP0210173_RS11825 or WP_001160187.1 | -
PGPPI16: isohexadecanoyl-Phosphatidylglycerophosphate phosphohydrolase | H2O + Phosphatidylglycerophosphate (14-methylpentadecanoyl, iso-C16) → Phosphatidylglycerol (14-methylpentadecanoyl, iso-C16) + phosphate | cytosol | 3.1.3.27 | (ECMP0210173_RS03125 or WP_001684652.1) or (ECMP0210173_RS07840 or WP_001256538.1) | -
PSSAI16: isohexadecanoyl-CDPdiacylglycerol-serine O-phosphatidyltransferase | CDP-1,2-diisohexadecanoylglycerol (14-methyl-pentadecanoyl, iso-C16) + L-serine → CMP + H+ + Phosphatidylserine (14-methyl-pentadecanoyl, iso-C16) | cytosol | 2.7.8.8 | ECMP0210173_RS15665 | -
PSDI16: isohexadecanoyl-phosphatidylserine decarboxylase | H+ + Phosphatidylserine (14-methyl-pentadecanoyl, iso-C16) → CO2 + Phosphatidylethanolamine (14-methyl-pentadecanoyl, iso-C16) | cytosol | 4.1.1.65 | ECMP0210173_RS24480 | -
G3PATI17: isoheptadecanoyl-glycerol-3-phosphate O-acyltransferase | Glycerol 3-phosphate + fa11coa, Iso-C17:0 CoA Isoheptadecanoyl-CoA → 1-isoheptadecanoyl-sn-glycerol 3-phosphate (15-methyl-hexadecanoyl, iso-C17) + CoA | cytosol | 2.3.1.15 | (WP_001272796.1 or ECMP0210173_RS23880) or (ECMP0210173_RS06740 and ECMP0210173_RS18545) | -
ACOAAGPATI17: isoheptadecanoyl-1-acylglycerol-3-phosphate O-acyltransferase | 1-isoheptadecanoyl-sn-glycerol 3-phosphate (15-methyl-hexadecanoyl, iso-C17) + fa11coa, Iso-C17:0 CoA Isoheptadecanoyl-CoA → CoA + 1,2-diisoheptadecanoyl-sn-glycerol 3-phosphate (15-methyl-hexadecanoyl, iso-C17) | cytosol | 2.3.1.51 | ECMP0210173_RS18325 or WP_000965712.1 | -
DASYNI17: isoheptadecanoyl-phosphatidate cytidylyltransferase | CTP + H+ + 1,2-diisoheptadecanoyl-sn-glycerol 3-phosphate (15-methyl-hexadecanoyl, iso-C17) → CDP-1,2-diisoheptadecanoylglycerol (15-methyl-hexadecanoyl, iso-C17) + Diphosphate | cytosol | 2.7.7.41 | WP_000922446.1 or ECMP0210173_RS02230 | -
PGSAI17: isoheptadecanoyl-CDPdiacylglycerolsn-glycerol-3-phosphate 3-phosphatidyltransferase | CDP-1,2-diisoheptadecanoylglycerol (15-methyl-hexadecanoyl, iso-C17) + Glycerol 3-phosphate → CMP + H+ + Phosphatidylglycerophosphate (15-methyl-hexadecanoyl, iso-C17) | cytosol | 2.7.8.5 | ECMP0210173_RS11825 or WP_001160187.1 | -
PGPPI17: isoheptadecanoyl-Phosphatidylglycerophosphate phosphohydrolase | H2O + Phosphatidylglycerophosphate (15-methyl-hexadecanoyl, iso-C17) → Phosphatidylglycerol (15-methyl-hexadecanoyl, iso-C17) + phosphate | cytosol | 3.1.3.27 | (ECMP0210173_RS03125 or WP_001684652.1) or (ECMP0210173_RS07840 or WP_001256538.1) | -
PSSAI17: isoheptadecanoyl-CDPdiacylglycerol-serine O-phosphatidyltransferase | CDP-1,2-diisoheptadecanoylglycerol (15-methyl-hexadecanoyl, iso-C17) + L-serine → CMP + H+ + Phosphatidylserine (15-methyl-hexadecanoyl, iso-C17) | cytosol | 2.7.8.8 | ECMP0210173_RS15665 | -
PSDI17: isoheptadecanoyl-phosphatidylserine decarboxylase | H+ + Phosphatidylserine (15-methyl-hexadecanoyl, iso-C17) → CO2 + Phosphatidylethanolamine (15-methyl-hexadecanoyl, iso-C17) | cytosol | 4.1.1.65 | ECMP0210173_RS24480 | -
G3PD1: Glycerol-3-Phosphate Dehydrogenase (NAD) | Glycerol 3-phosphate + NAD+ ⇌ Dihydroxyacetone phosphate + H+ + NADH | cytosol | 1.1.1.94 | ECMP0210173_RS21405 or ECMP0210173_RS21405 | -
ALKP: Alkaline Phosphatase | Dihydroxyacetone phosphate + H2O → glycerone + phosphate | cytosol | 3.1.3.1 | (ECMP0210173_RS02945 or WP_001408452.1) or WP_000985541.1 | -
GPOAT: Acyl-CoA:glycerone-phosphate O-acyltransferase | Acyl coenzyme A + Dihydroxyacetone phosphate ⇌ 1-acylglycerone 3-phosphate(2-) + CoA + H+ | cytosol | - | WP_001122778.1 or ECMP0210173_RS23705 | -
G3PD2: glycerol-3-phosphate dehydrogenase (NADP) | Glycerol 3-phosphate + NADP+ → Dihydroxyacetone phosphate + H+ + NADPH | cytosol | 1.1.1.94 | ECMP0210173_RS21405 or ECMP0210173_RS21405 | -
G3PD5: glycerol-3-phosphate dehydrogenase (ubiquinone-8) | Glycerol 3-phosphate + Ubiquinone-8 → Dihydroxyacetone phosphate + Ubiquinol-8 | cytosol | 1.1.99.5 | WP_001411467.1 | -
G3PD6: glycerol-3-phosphate dehydrogenase (menaquinone-8) | Glycerol 3-phosphate + Menaquinone 8 → Dihydroxyacetone phosphate + Menaquinol 8 | cytosol | 1.1.99.5 | ECMP0210173_RS20390 or ((ECMP0210173_RS13535 or WP_001410592.1) and ECMP0210173_RS13530) | -
G3PD7: glycerol-3-phosphate dehydrogenase (demethylmenaquinone-8) | 2-Demethylmenaquinone 8 + Glycerol 3-phosphate → 2-Demethylmenaquinol 8 + Dihydroxyacetone phosphate | cytosol | 1.1.99.5 | ECMP0210173_RS20390 or (ECMP0210173_RS13530 and (WP_001410592.1 or ECMP0210173_RS13535)) | -
G3PD8i: glycerol 3 phosphate dehydrogenase FAD irreversible | FAD + Glycerol 3-phosphate → Dihydroxyacetone phosphate + FADH2 | cytosol | - | (ECMP0210173_RS13535 or WP_001410592.1) or ECMP0210173_RS20390 or ECMP0210173_RS13530 or WP_001411467.1 | -
PSSA140: Phosphatidylserine syntase (n-C14:0) | CDP-1,2-ditetradecanoylglycerol + L-serine → CMP + H+ + phosphatidylserine (ditetradecanoyl, n-C14:0) | cytosol | 2.7.8.8 | ECMP0210173_RS15665 | -
PSD140: Phosphatidylserine decarboxylase (n-C14:0) | H+ + phosphatidylserine (ditetradecanoyl, n-C14:0) → CO2 + phosphatidylethanolamine (ditetradecanoyl, n-C14:0) | cytosol | 4.1.1.65 | ECMP0210173_RS24480 | -
ALAAH: N-Acyl-L-amino-acid amidohydrolase | N-Acyl-L-amino acid + H2O ⇌ R total + H+ + L-2-Amino acid | cytosol | - | WP_001277801.1 | -
LPCAH: 2-Lysophosphatidylcholine acylhydrolase | 2 H2O + Phosphatidylcholine ⇌ R total 2 position + R total + sn-Glycero-3-phosphocholine + 2 H+ | cytosol | - | WP_001685891.1 | -
LPEAAH: L-2-Lysophosphatidylethanolamine aldehydohydrolase | 2-Acyl-sn-glycero-3-phosphoethanolamine + H2O ⇌ R total + sn-Glycero-3-phosphoethanolamine | cytosol | - | WP_001685891.1 | -
GPDDA2: Glycerophosphodiester phosphodiesterase (Glycerophosphoethanolamine) | sn-Glycero-3-phosphoethanolamine + H2O → Ethanolamine + Glycerol 3-phosphate + H+ | cytosol | 3.1.4.46 | WP_000779090.1 or ECMP0210173_RS13520 | -
GPDDA1: Glycerophosphodiester Phosphodiesterase (Glycerophosphocholine) | sn-Glycero-3-phosphocholine + H2O → Choline + Glycerol 3-phosphate + H+ | cytosol | 3.1.4.2, 3.1.4.46 | WP_000779090.1 or ECMP0210173_RS13520 | -
CHOLDH: Choline dehydrogenase (NADP) | Choline + NADP+ ⇌ betaine aldehyde + H+ + NADPH | cytosol | - | WP_000855625.1 or ECMP0210173_RS02660 or ECMP0210173_RS07635 or ECMP0210173_RS21280 or ECMP0210173_RS25040 or ECMP0210173_RS08925 or WP_001058802.1 | -
CHCOAL: 6-carboxyhexanoate-CoA ligase | ATP + CoA + Pimelate → AMP + Pimeloyl-CoA + Diphosphate | cytosol | 6.2.1.14 | - | -
DAGK120: diacylglycerol kinase (n-C12:0) | 1,2-Diacyl-sn-glycerol (didodecanoyl, n-C12:0) + ATP → ADP + H+ + 1,2-didodecanoyl-sn-glycerol 3-phosphate | cytosol | 2.7.1.107 | WP_000002907.1 or ECMP0210173_RS23885 | -
DAGK140: diacylglycerol kinase (n-C14:0) | 1,2-Diacyl-sn-glycerol (ditetradecanoyl, n-C14:0) + ATP → ADP + H+ + 1,2-ditetradecanoyl-sn-glycerol 3-phosphate | cytosol | 2.7.1.107 | WP_000002907.1 or ECMP0210173_RS23885 | -
DAGK141: diacylglycerol kinase (n-C14:1) | 1,2-Diacyl-sn-glycerol (ditetradec-7-enoyl, n-C14:1) + ATP → ADP + H+ + 1,2-ditetradec-7-enoyl-sn-glycerol 3-phosphate | cytosol | 2.7.1.107 | WP_000002907.1 or ECMP0210173_RS23885 | -
DAGK160: diacylglycerol kinase (n-C16:0) | 1,2-Diacyl-sn-glycerol (dihexadecanoyl, n-C16:0) + ATP → ADP + H+ + 1,2-dihexadecanoyl-sn-glycerol 3-phosphate | cytosol | 2.7.1.107 | WP_000002907.1 or ECMP0210173_RS23885 | -
DAGK161: diacylglycerol kinase (n-C16:1) | 1,2-Diacyl-sn-glycerol (dihexadec-9-enoyl, n-C16:1) + ATP → ADP + H+ + 1,2-dihexadec-9-enoyl-sn-glycerol 3-phosphate | cytosol | 2.7.1.107 | WP_000002907.1 or ECMP0210173_RS23885 | -
DAGK180: diacylglycerol kinase (n-C18:0) | 1,2-Diacyl-sn-glycerol (dioctadecanoyl, n-C18:0) + ATP → ADP + H+ + 1,2-dioctadecanoyl-sn-glycerol 3-phosphate | cytosol | 2.7.1.107 | ECMP0210173_RS23885 or WP_000002907.1 | -
DAGK181: diacylglycerol kinase (n-C18:1) | 1,2-Diacyl-sn-glycerol (dioctadec-11-enoyl, n-C18:1) + ATP → ADP + H+ + 1,2-dioctadec-11-enoyl-sn-glycerol 3-phosphate | cytosol | 2.7.1.107 | WP_000002907.1 or ECMP0210173_RS23885 | -
EPCTX: Ethanolamine-Phosphate Cytidylyltransferase | (2-Aminoethyl)phosphonate + CTP + H+ → CMP-2-aminoethylphosphonate + Diphosphate | cytosol | 2.7.7.14 | ECMP0210173_RS04115 | -
GLYCPCHOLAH: 2-Acyl-sn-glycero-3-phosphocholine acylhydrolase | 2-Acyl-Sn-Glycero-3-Phosphocholine + H2O → R total + sn-Glycero-3-phosphocholine + H+ | cytosol | - | WP_001685891.1 | -
HMR_0634: Phosphatidylcholine:Sterol O-Acyltransferase | cholesterol + Phosphatidylcholine → lysophosphatidylcholine + cholesterol ester | cytosol | 2.3.1.43 | ECMP0210173_RS05005 or WP_001689435.1 | -
LPASE: Lysophospholipase | H2O + lysophosphatidylcholine → R total + sn-Glycero-3-phosphocholine + H+ | cytosol | - | WP_001685891.1 | -
LPCHOL23AM: Lysolecithin 2,3-acylmutase | 2-Acyl-Sn-Glycero-3-Phosphocholine ⇌ lysophosphatidylcholine | cytosol | - | ECMP0210173_RS19150 or WP_000071134.1 | -
IAHDGK: anteisoheptadecanoyl-Diacylglycerol kinase | 1,2-Dianteisoheptadecanoyl-sn-glycerol + ATP → ADP + H+ + 1,2-dianteisoheptadecanoyl-sn-glycerol 3-phosphate (14-methyl-hexadecanoyl, anteiso-C17) | cytosol | 2.7.1.107 | WP_000002907.1 or ECMP0210173_RS23885 | -
IAPDGK: anteisopentadecanoyl-Diacylglycerol kinase | 1,2-Dianteisopentadecanoyl-sn-glycerol + ATP → ADP + H+ + 1,2-dianteisopentadecanoyl-sn-glycerol 3-phosphate (12-methyl-tetradecanoyl, anteiso-C15) | cytosol | 2.7.1.107 | ECMP0210173_RS23885 or WP_000002907.1 | -
IHDGK: isoheptadecanoyl-Diacylglycerol kinase | 1,2-Diisoheptadecanoyl-sn-glycerol + ATP → ADP + H+ + 1,2-diisoheptadecanoyl-sn-glycerol 3-phosphate (15-methyl-hexadecanoyl, iso-C17) | cytosol | 2.7.1.107 | WP_000002907.1 or ECMP0210173_RS23885 | -
IHXDGK: isohexadecanoyl-Diacylglycerol kinase | 1,2-Diisohexadecanoyl-sn-glycerol + ATP → ADP + H+ + 1,2-diisohexadecanoyl-sn-glycerol 3-phosphate (14-methyl-pentadecanoyl, iso-C16) | cytosol | 2.7.1.107 | ECMP0210173_RS23885 or WP_000002907.1 | -
IPDGK: isopentadecanoyl-Diacylglycerol kinase | 1,2-Diisopentadecanoyl-sn-glycerol + ATP → ADP + H+ + 1,2-diisopentadecanoyl-sn-glycerol 3-phosphate (13-methyl-tetradecanoyl, iso-C15) | cytosol | 2.7.1.107 | WP_000002907.1 or ECMP0210173_RS23885 | -
ITDGK: isotetradecanoyl-Diacylglycerol kinase | 1,2-Diisotetradecanoyl-sn-glycerol + ATP → ADP + H+ + 1,2-diisotetradecanoyl-sn-glycerol 3-phosphate (12-methyl-tridecanoyl, iso-C14) | cytosol | 2.7.1.107 | ECMP0210173_RS23885 or WP_000002907.1 | -
LPLIPAL1E120: Lysophospholipase L1 (2-acylglycerophosphoethanolamine, n-C12:0) | 1-Acyl-sn-glycero-3-phosphoethanolamine (n-C12:0) + H2O → laurate + sn-Glycero-3-phosphoethanolamine + H+ | cytosol | 3.1.1.5 | ECMP0210173_RS22770 | -
LPLIPAL1E140: Lysophospholipase L1 (2-acylglycerophosphoethanolamine, n-C14:0) | 1-Acyl-sn-glycero-3-phosphoethanolamine (n-C14:0) + H2O → sn-Glycero-3-phosphoethanolamine + H+ + tetradecanoate (n-C14:0) | cytosol | 3.1.1.5 | ECMP0210173_RS22770 | -
LPLIPAL1E141: Lysophospholipase L1 (2-acylglycerophosphoethanolamine, n-C14:1) | 1-Acyl-sn-glycero-3-phosphoethanolamine (n-C14:1) + H2O → sn-Glycero-3-phosphoethanolamine + H+ + tetradecenoate (n-C14:1) | cytosol | 3.1.1.5 | ECMP0210173_RS22770 | -
LPLIPAL1E160: Lysophospholipase L1 (2-acylglycerophosphoethanolamine, n-C16:0) | 1-Acyl-sn-glycero-3-phosphoethanolamine (n-C16:0) + H2O → sn-Glycero-3-phosphoethanolamine + H+ + Hexadecanoate (n-C16:0) | cytosol | 3.1.1.5 | ECMP0210173_RS22770 | -
LPLIPAL1E161: Lysophospholipase L1 (2-acylglycerophosphoethanolamine, n-C16:1) | 1-Acyl-sn-glycero-3-phosphoethanolamine (n-C16:1) + H2O → sn-Glycero-3-phosphoethanolamine + H+ + Hexadecenoate (n-C16:1) | cytosol | 3.1.1.5 | ECMP0210173_RS22770 | -
LPLIPAL1E180: Lysophospholipase L1 (2-acylglycerophosphoethanolamine, n-C18:0) | 1-Acyl-sn-glycero-3-phosphoethanolamine (n-C18:0) + H2O → sn-Glycero-3-phosphoethanolamine + H+ + octadecanoate (n-C18:0) | cytosol | 3.1.1.5 | ECMP0210173_RS22770 | -
LPLIPAL1E181: Lysophospholipase L1 (2-acylglycerophosphoethanolamine, n-C18:1) | 1-Acyl-sn-glycero-3-phosphoethanolamine (n-C18:1) + H2O → sn-Glycero-3-phosphoethanolamine + H+ + octadecenoate (n-C18:1) | cytosol | 3.1.1.5 | ECMP0210173_RS22770 | -
LPLIPAL1G120: Lysophospholipase L1 (2-acylglycerophosphoglycerol, n-C12:0) | 1-Acyl-sn-glycero-3-phosphoglycerol (n-C12:0) + H2O → laurate + Glycerophosphoglycerol + H+ | cytosol | 3.1.1.5 | ECMP0210173_RS22770 | -
GPDDA4: Glycerophosphodiester phosphodiesterase (Glycerophosphoglycerol) | Glycerophosphoglycerol + H2O → Glycerol 3-phosphate + Glycerol + H+ | cytosol | 3.1.4.46 | WP_000779090.1 or ECMP0210173_RS13520 | -
LPLIPAL1G140: Lysophospholipase L1 (2-acylglycerophosphoglycerol, n-C14:0) | 1-Acyl-sn-glycero-3-phosphoglycerol (n-C14:0) + H2O → Glycerophosphoglycerol + H+ + tetradecanoate (n-C14:0) | cytosol | 3.1.1.5 | ECMP0210173_RS22770 | -
LPLIPAL1G141: Lysophospholipase L1 (2-acylglycerophosphoglycerol, n-C14:1) | 1-Acyl-sn-glycero-3-phosphoglycerol (n-C14:1) + H2O → Glycerophosphoglycerol + H+ + tetradecenoate (n-C14:1) | cytosol | 3.1.1.5 | ECMP0210173_RS22770 | -
LPLIPAL1G160: Lysophospholipase L1 (2-acylglycerophosphoglycerol, n-C16:0) | 1-Acyl-sn-glycero-3-phosphoglycerol (n-C16:0) + H2O → Glycerophosphoglycerol + H+ + Hexadecanoate (n-C16:0) | cytosol | 3.1.1.5 | ECMP0210173_RS22770 | -
LPLIPAL1G161: Lysophospholipase L1 (2-acylglycerophosphoglycerol, n-C16:1) | 1-Acyl-sn-glycero-3-phosphoglycerol (n-C16:1) + H2O → Glycerophosphoglycerol + H+ + Hexadecenoate (n-C16:1) | cytosol | 3.1.1.5 | ECMP0210173_RS22770 | -
LPLIPAL1G180: Lysophospholipase L1 (2-acylglycerophosphoglycerol, n-C18:0) | 1-Acyl-sn-glycero-3-phosphoglycerol (n-C18:0) + H2O → Glycerophosphoglycerol + H+ + octadecanoate (n-C18:0) | cytosol | 3.1.1.5 | ECMP0210173_RS22770 | -
LPLIPAL1G181: Lysophospholipase L1 (2-acylglycerophosphoglycerol, n-C18:1) | 1-Acyl-sn-glycero-3-phosphoglycerol (n-C18:1) + H2O → Glycerophosphoglycerol + H+ + octadecenoate (n-C18:1) | cytosol | 3.1.1.5 | ECMP0210173_RS22770 | -
LPLIPAL2A120: Lysophospholipase L2 (2-acylglycerophosphotidate, n-C12:0) | 2-dodecanoyl-sn-glycerol 3-phosphate + H2O → laurate + Glycerol 3-phosphate + 2 H+ | cytosol | 3.1.1.5 | ECMP0210173_RS22770 | -
LPLIPAL2A140: Lysophospholipase L2 (2-acylglycerophosphotidate, n-C14:0) | 2-tetradecanoyl-sn-glycerol 3-phosphate + H2O → Glycerol 3-phosphate + 2 H+ + tetradecanoate (n-C14:0) | cytosol | 3.1.1.5 | ECMP0210173_RS22770 | -
LPLIPAL2A141: Lysophospholipase L2 (2-acylglycerophosphotidate, n-C14:1) | 2-tetradec-7-enoyl-sn-glycerol 3-phosphate + H2O → Glycerol 3-phosphate + 2 H+ + tetradecenoate (n-C14:1) | cytosol | 3.1.1.5 | ECMP0210173_RS22770 | -
LPLIPAL2A160: Lysophospholipase L2 (2-acylglycerophosphotidate, n-C16:0) | 2-hexadecanoyl-sn-glycerol 3-phosphate + H2O → Glycerol 3-phosphate + 2 H+ + Hexadecanoate (n-C16:0) | cytosol | 3.1.1.5 | ECMP0210173_RS22770 | -
LPLIPAL2A161: Lysophospholipase L2 (2-acylglycerophosphotidate, n-C16:1) | 2-hexadec-9-enoyl-sn-glycerol 3-phosphate + H2O → Glycerol 3-phosphate + 2 H+ + Hexadecenoate (n-C16:1) | cytosol | 3.1.1.5 | ECMP0210173_RS22770 | -
LPLIPAL2A180: Lysophospholipase L2 (2-acylglycerophosphotidate, n-C18:0) | 2-octadecanoyl-sn-glycerol 3-phosphate + H2O → Glycerol 3-phosphate + 2 H+ + octadecanoate (n-C18:0) | cytosol | 3.1.1.5 | ECMP0210173_RS22770 | -
LPLIPAL2A181: Lysophospholipase L2 (2-acylglycerophosphotidate, n-C18:1) | 2-octadec-11-enoyl-sn-glycerol 3-phosphate + H2O → Glycerol 3-phosphate + 2 H+ + octadecenoate (n-C18:1) | cytosol | 3.1.1.5 | ECMP0210173_RS22770 | -
LPLIPAL2E120: Lysophospholipase L2 (2-acylglycerophosphoethanolamine, n-C12:0) | 2-Acyl-sn-glycero-3-phosphoethanolamine (n-C12:0) + H2O → laurate + sn-Glycero-3-phosphoethanolamine + H+ | cytosol | 3.1.1.5 | ECMP0210173_RS22770 | -
LPLIPAL2E140: Lysophospholipase L2 (2-acylglycerophosphoethanolamine, n-C14:0) | 2-Acyl-sn-glycero-3-phosphoethanolamine (n-C14:0) + H2O → sn-Glycero-3-phosphoethanolamine + H+ + tetradecanoate (n-C14:0) | cytosol | 3.1.1.5 | ECMP0210173_RS22770 | -
LPLIPAL2E141: Lysophospholipase L2 (2-acylglycerophosphoethanolamine, n-C14:1) | 2-Acyl-sn-glycero-3-phosphoethanolamine (n-C14:1) + H2O → sn-Glycero-3-phosphoethanolamine + H+ + tetradecenoate (n-C14:1) | cytosol | 3.1.1.5 | ECMP0210173_RS22770 | -
LPLIPAL2E160: Lysophospholipase L2 (2-acylglycerophosphoethanolamine, n-C16:0) | 2-Acyl-sn-glycero-3-phosphoethanolamine (n-C16:0) + H2O → sn-Glycero-3-phosphoethanolamine + H+ + Hexadecanoate (n-C16:0) | cytosol | 3.1.1.5 | ECMP0210173_RS22770 | -
LPLIPAL2E161: Lysophospholipase L2 (2-acylglycerophosphoethanolamine, n-C16:1) | 2-Acyl-sn-glycero-3-phosphoethanolamine (n-C16:1) + H2O → sn-Glycero-3-phosphoethanolamine + H+ + Hexadecenoate (n-C16:1) | cytosol | 3.1.1.5 | ECMP0210173_RS22770 | -
LPLIPAL2E180: Lysophospholipase L2 (2-acylglycerophosphoethanolamine, n-C18:0) | 2-Acyl-sn-glycero-3-phosphoethanolamine (n-C18:0) + H2O → sn-Glycero-3-phosphoethanolamine + H+ + octadecanoate (n-C18:0) | cytosol | 3.1.1.5 | ECMP0210173_RS22770 | -
LPLIPAL2E181: Lysophospholipase L2 (2-acylglycerophosphoethanolamine, n-C18:1) | 2-Acyl-sn-glycero-3-phosphoethanolamine (n-C18:1) + H2O → sn-Glycero-3-phosphoethanolamine + H+ + octadecenoate (n-C18:1) | cytosol | 3.1.1.5 | ECMP0210173_RS22770 | -
LPLIPAL2G120: Lysophospholipase L2 (2-acylglycerophosphoglycerol, n-C12:0) | 2-Acyl-sn-glycero-3-phosphoglycerol (n-C12:0) + H2O → laurate + Glycerophosphoglycerol + H+ | cytosol | 3.1.1.5 | ECMP0210173_RS22770 | -
LPLIPAL2G140: Lysophospholipase L2 (2-acylglycerophosphoglycerol, n-C14:0) | 2-Acyl-sn-glycero-3-phosphoglycerol (n-C14:0) + H2O → Glycerophosphoglycerol + H+ + tetradecanoate (n-C14:0) | cytosol | 3.1.1.5 | ECMP0210173_RS22770 | -
LPLIPAL2G141: Lysophospholipase L2 (2-acylglycerophosphoglycerol, n-C14:1) | 2-Acyl-sn-glycero-3-phosphoglycerol (n-C14:1) + H2O → Glycerophosphoglycerol + H+ + tetradecenoate (n-C14:1) | cytosol | 3.1.1.5 | ECMP0210173_RS22770 | -
LPLIPAL2G160: Lysophospholipase L2 (2-acylglycerophosphoglycerol, n-C16:0) | 2-Acyl-sn-glycero-3-phosphoglycerol (n-C16:0) + H2O → Glycerophosphoglycerol + H+ + Hexadecanoate (n-C16:0) | cytosol | 3.1.1.5 | ECMP0210173_RS22770 | -
LPLIPAL2G161: Lysophospholipase L2 (2-acylglycerophosphoglycerol, n-C16:1) | 2-Acyl-sn-glycero-3-phosphoglycerol (n-C16:1) + H2O → Glycerophosphoglycerol + H+ + Hexadecenoate (n-C16:1) | cytosol | 3.1.1.5 | ECMP0210173_RS22770 | -
LPLIPAL2G180: Lysophospholipase L2 (2-acylglycerophosphoglycerol, n-C18:0) | 2-Acyl-sn-glycero-3-phosphoglycerol (n-C18:0) + H2O → Glycerophosphoglycerol + H+ + octadecanoate (n-C18:0) | cytosol | 3.1.1.5 | ECMP0210173_RS22770 | -
LPLIPAL2G181: Lysophospholipase L2 (2-acylglycerophosphoglycerol, n-C18:1) | 2-Acyl-sn-glycero-3-phosphoglycerol (n-C18:1) + H2O → Glycerophosphoglycerol + H+ + octadecenoate (n-C18:1) | cytosol | 3.1.1.5 | ECMP0210173_RS22770 | -
SERPEAPH: Serine-phosphoethanolamine ethanolaminephosphohydrolase | H2O + Serine phosphoethanolamine ⇌ O-phosphonatoethanaminium(1-) + H+ + L-serine | cytosol | - | ECMP0210173_RS18405 | -
PETHCT: Phosphoethanolamine Cytidyltransferase | CTP + O-phosphonatoethanaminium(1-) + H+ → CDP-ethanolamine(1-) + Diphosphate | cytosol | 2.7.7.14 | ECMP0210173_RS04115 | -
AGLPET: Alkyl Acylglycerol Phosphoethanolamine Transferase | 1-alkyl 2-acylglycerol + CDP-ethanolamine(1-) + H+ → 1-alkyl 2-acylglycerol 3-phosphoethanolamine + CMP + H2O | cytosol | - | ECMP0210173_RS01780 or WP_001591191.1 | -
r0480: S-Adenosyl-L-Methionine:Ethanolamine-Phosphate N-Methyltransferase | S-Adenosyl-L-methionine + O-phosphonatoethanaminium(1-) ⇌ N-methylethanolaminium phosphate(1-) + S-Adenosyl-L-homocysteine + H+ | cytosol | 2.1.1.103 | WP_000139043.1 | -
MEAPCT: CTP:N-methylethanolamine-phosphate cytidylyltransferase | N-methylethanolaminium phosphate(1-) + CTP + H+ ⇌ CDP-N-methylethanolamine + Diphosphate | cytosol | - | WP_000246138.1 or ECMP0210173_RS16570 | -